# De Novo Triacylglycerol Biosynthesis TG(14:1(9Z)/18:3(9Z,12Z,15Z)/22:4(7Z,10Z,13Z,16Z)) (SMP0021072, PW021947)

Organism: Homo sapiens
Category: Metabolic

## Reactions
1. NADH + Dihydroxyacetone phosphate + Hydrogen Ion => NAD + Glycerol 3-phosphate; catalysed by Glycerol-3-phosphate dehydrogenase [NAD(+)], cytoplasmic (GPD1)
2. Myristoleoyl-CoA + Glycerol 3-phosphate => Coenzyme A + LPA(14:1(9Z)/0:0); catalysed by Glycerol-3-phosphate acyltransferase 1, mitochondrial (GPAM)
3. alpha-Linolenoyl-CoA + LPA(14:1(9Z)/0:0) => Coenzyme A + PA(14:1(9Z)/18:3(9Z,12Z,15Z)); catalysed by 1-acyl-sn-glycerol-3-phosphate acyltransferase alpha (AGPAT1)
4. Water + PA(14:1(9Z)/18:3(9Z,12Z,15Z)) => DG(14:1(9Z)/18:3(9Z,12Z,15Z)/0:0) + Phosphate; catalysed by Phosphatidate phosphatase LPIN1 (LPIN1)
5. DG(14:1(9Z)/18:3(9Z,12Z,15Z)/0:0) + Adrenoyl-CoA => Coenzyme A + TG(14:1(9Z)/18:3(9Z,12Z,15Z)/22:4(7Z,10Z,13Z,16Z)); catalysed by Diacylglycerol O-acyltransferase 1 (DGAT1)

## Linked pathways
Glycolysis via Dihydroxyacetone phosphate

## Proteins
Glycerol-3-phosphate acyltransferase 1, mitochondrial (GPAM, Q9HCL2); Glycerol-3-phosphate dehydrogenase [NAD(+)], cytoplasmic (GPD1, P21695); 1-acyl-sn-glycerol-3-phosphate acyltransferase alpha (AGPAT1, Q99943); Diacylglycerol O-acyltransferase 1 (DGAT1, O75907); Phosphatidate phosphatase LPIN1 (LPIN1, Q14693)

## Metabolites
Adrenoyl-CoA; Coenzyme A; DG(14:1(9Z)/18:3(9Z,12Z,15Z)/0:0); Dihydroxyacetone phosphate; Glycerol 3-phosphate; Hydrogen Ion; LPA(14:1(9Z)/0:0); Myristoleoyl-CoA; NAD; NADH; PA(14:1(9Z)/18:3(9Z,12Z,15Z)); Phosphate; TG(14:1(9Z)/18:3(9Z,12Z,15Z)/22:4(7Z,10Z,13Z,16Z)); Water; alpha-Linolenoyl-CoA

## Description
A triglyceride (TG, triacylglycerol, TAG, or triacylglyceride) is an ester derived from glycerol and three fatty acids. Triglycerides are the main constituents of body fat in humans and other animals, as well as vegetable fat. They are also present in the blood to enable the bidirectional transference of adipose fat and blood glucose from the liver, and are a major component of human skin oils. (Wikipedia) De novo biosynthesis of triglycerides is also known as the phosphatidic acid pathway, and it is mainly associated with the liver and adipose tissue. All membrane-localized enzymes are coloured dark green in the image. First, dihydroxyacetone phosphate (or glycerone phosphate) from glycolysis is used by the cytosolic enzyme glycerol-3-phosphate dehydrogenase [NAD(+)] to synthesize sn-glycerol 3-phosphate. Second, the mitochondrial outer membrane enzyme glycerol-3-phosphate acyltransferase esterifies an acyl-group to the sn-1 position of sn-glycerol 3-phosphate to form 1-acyl-sn-glycerol 3-phosphate (lysophosphatidic acid or LPA). The next three steps are localized to the endoplasmic reticulum membrane. The enzyme 1-acyl-sn-glycerol-3-phosphate acyltransferase converts LPA into phosphatidic acid (1,2-diacyl-sn-glycerol 3-phosphate) by esterifying an acyl-group to the sn-2 position of the glycerol backbone. Next, magnesium-dependent phosphatidate phosphatase catalyzes the conversion of phosphatidic acid into diacylglycerol. Last, the enzyme diacylglycerol O-acyltransferase synthesizes triacylglycerol from diacylglycerol and a fatty acyl-CoA.

## References
PMID 18238778, PMID 21873652, PMID 16214399, PMID 8944226, PMID 24549054, PMID 7772607, PMID 14702039, PMID 17974005